1781.90 (emmamglass/ProbioticsAndWomensHealth): Drug metabolism - other enzymes
Organism: Mycobacterium marinum
10 reactions and 12 genes.
The model file names no subsystems; reactions are grouped by the subsystem or pathway that their identifiers have in BiGG, VMH, KEGG or MetaCyc, so a group may be only a fragment of its pathway.
Identifiers like mmi:MMAR_5124 are KEGG genes, often of other species, which seem to stand in for this genome's matching genes.

1. 6-Methylthiopurine 5'-Monophosphate Ribonucleotide:Diphosphate Phospho-D-Ribosyltransferase (rxn11766_c), EC 2.4.2.8
   6-Methylmercaptopurine + PRPP <-> 6-Methylthioinosine-5'-monophosphate + PPi + H+  (cytosol)
   Genes: mmi:MMAR_5124

2. 6-Thioinosine 5'-Monophosphate:Diphosphate Phospho-D-Ribosyltransferase (rxn11765_c), EC 2.4.2.8
   Mercaptopurine + PRPP <-> 6-Thioinosine 5'-monophosphate + PPi + H+  (cytosol)
   Genes: mmi:MMAR_5124

3. 6-thioinosine 5'-monophosphate:NAD+ oxidoreductase (rxn11768_c), EC 1.1.1.205
   6-Thioinosine 5'-monophosphate + H2O + NAD <-> 6-Thioxanthine 5'-monophosphate + NADH + H+  (cytosol)
   Genes: mmi:MMAR_1137 or mfv:Mfer_0194 or cag:Cagg_3391 or bun:Bun01g_01770 or mli:MULP_01278 or mmi:MMAR_2717

4. 6-Thioxanthine 5'-Monophosphate:L-Glutamine Amido-Ligase (Amp-Forming) (rxn11772_c), EC 6.3.5.2
   H2O + ATP + L-Glutamine + 6-Thioxanthine 5'-monophosphate <-> 6-Thioguanosine monophosphate + PPi + AMP + L-Glutamate + 3 H+  (cytosol)
   Genes: mmae:MMARE11_11080

5. 6-Thioguanosine Monophosphate:Diphosphate Phospho-D-Ribosyltransferase (rxn11773_c), EC 2.4.2.8
   Thioguanine + PRPP <-> 6-Thioguanosine monophosphate + PPi + H+  (cytosol)
   Genes: mmi:MMAR_5124

6. 5'-deoxy-5-fluorocytidine aminohydrolase (rxn11749_c), EC 3.5.4.5
   5'-Deoxy-5-fluorocytidine + H2O + H+ <-> Doxifluridine + NH3  (cytosol)
   Genes: mmi:MMAR_1204 or dau:Daud_2046

7. acetyl-CoA:acetylhydrazine N-acetyltransferase (rxn11778_c), EC 2.3.1.5
   Acetylhydrazine + Acetyl-CoA -> Diacetylhydrazine + CoA  (cytosol)
   Genes: mmae:MMARE11_48700

8. acetyl-CoA: isoniazid N-acetyltransferase (rxn11776_c), EC 2.3.1.5
   Isoniazid + Acetyl-CoA -> N-Acetylisoniazid + CoA  (cytosol)
   Genes: mmae:MMARE11_48700

9. 5'-deoxy-5-fluorouridine:phosphate deoxy-alpha-D-ribosyltransferase (rxn11750_c), EC 2.4.2.4
   5-FU + 5-Deoxyribose-1-phosphate -> Phosphate + Doxifluridine  (cytosol)
   Genes: mli:MULP_01360

10. 5-fluorodeoxyuridine:phosphate deoxy-alpha-D-ribosyltransferase (rxn11758_c), EC 2.4.2.4
   deoxyribose-1-phosphate + 5-FU -> Floxuridine + Phosphate  (cytosol)
   Genes: mli:MULP_01360